One subsystem of AGORA2 Streptococcus dysgalactiae subsp equisimilis GGS 124, a genome-scale metabolic model of Streptococcus dysgalactiae subsp equisimilis GGS 124, version 2.01: 4 reactions and 8 genes.

1. Aminobutyraldehyde Dehydrogenase, EC 1.2.1.-, 1.2.1.19, 1.2.1.3
   4-Aminobutanal + H2O + NAD+ → 4-Aminobutanoate + 2 H+ + NADH  (cytosol)
   Genes: WP_012766967.1 or SDEG_RS05050

2. beta-Alanyl-N(pai)-methyl-L-histidine hydrolase
   Anserine + H2O ⇌ 3-Methylhistidine + beta-alanine  (cytosol)
   Genes: SDEG_RS02710

3. N-(D-1-carboxyethyl)-beta-alanine:NAD+ oxidoreductase(beta-alanine-forming)
   beta-Alanopine + H2O + NAD+ ⇌ beta-alanine + H+ + NADH + Pyruvate  (cytosol)
   Genes: SDEG_RS04515 or SDEG_RS04200 or I6H74_RS05825 [WP_003054187.1]

4. N-Acetyl-beta-alanine amidohydrolase
   H2O + N-Acetyl-beta-alanine ⇌ Acetate + beta-alanine  (cytosol)
   Genes: WP_012767461.1 or SDEG_RS08525

Genes: WP_012766967.1, SDEG_RS05050, SDEG_RS02710, SDEG_RS04515, SDEG_RS04200, I6H74_RS05825, WP_012767461.1, SDEG_RS08525

Subsystem: Beta-alanine metabolism